A KEGG organism pathway
Organism: Harpegnathos saltator (Jerdon's jumping ant) (Eukaryotes > Animals > Insects > Hymenoptera) (part 1 of 2)
Genes are placed on KEGG's reference pathway by orthology. The organism may not use every step.

[Reaction sequence 1]
Step 1: Dimethylallyl diphosphate + Isopentenyl diphosphate <=> Geranyl diphosphate. Dimethylallyl diphosphate + Isopentenyl diphosphate <=> Diphosphate + Geranyl diphosphate (R01658, EC 2.5.1.1). Catalysed by farnesyl diphosphate synthase: 105183507; geranylgeranyl diphosphate synthase, type III: qm (105180575).
Step 2: Geranyl diphosphate + Isopentenyl diphosphate <=> trans,trans-Farnesyl diphosphate. Geranyl diphosphate + Isopentenyl diphosphate <=> Diphosphate + trans,trans-Farnesyl diphosphate (R02003, EC 2.5.1.10). Catalysed by farnesyl diphosphate synthase: 105183507; geranylgeranyl diphosphate synthase, type III: qm.
Step 3: trans,trans-Farnesyl diphosphate + Isopentenyl diphosphate <=> Geranylgeranyl diphosphate. trans,trans-Farnesyl diphosphate + Isopentenyl diphosphate <=> Diphosphate + Geranylgeranyl diphosphate (R02061, EC 2.5.1.29). Catalysed by geranylgeranyl diphosphate synthase, type III: qm.

[Reaction sequence 2 (genes listed for only part of it)]
Step 1: D-Ribulose 1,5-bisphosphate <=> 2-Phosphoglycolate + 3-Phospho-D-glycerate. Reaction R03140. No gene is listed for this step.
Step 2: 2-Phosphoglycolate <=> Glycolate. 2-Phosphoglycolate + H2O <=> Glycolate + Orthophosphate (R01334, EC 3.1.3.18). Catalysed by phosphoglycolate phosphatase: 105186725.
Step 3: Glycolate + Oxygen <=> Glyoxylate + Hydrogen peroxide (R00475, EC 1.1.3.15). Catalysed by (S)-2-hydroxy-acid oxidase: Hao (105183665), 112590621.
Step 4: Hydrogen peroxide <=> Oxygen. 2 Hydrogen peroxide <=> Oxygen + 2 H2O (R00009, EC 1.11.1.6). Catalysed by catalase: Cat (105188480).
Step 5: From the product of step 3: Glyoxylate + L-Glutamate <=> 2-Oxoglutarate + Glycine. Glycine + 2-Oxoglutarate <=> Glyoxylate + L-Glutamate (R00372, EC 2.6.1.44). Catalysed by alanine-glyoxylate transaminase / serine-glyoxylate transaminase / serine-pyruvate transaminase: Agxt (105183838).
  Alternative to step 5: Glyoxylate => Glycine. L-Alanine + Glyoxylate <=> Pyruvate + Glycine (R00369, EC 2.6.1.44). Catalysed by alanine-glyoxylate transaminase / serine-glyoxylate transaminase / serine-pyruvate transaminase: Agxt.
Step 6: Glycine <=> L-Serine. 5,10-Methylenetetrahydrofolate + Glycine + H2O <=> Tetrahydrofolate + L-Serine (R00945, EC 2.1.2.1). Catalysed by glycine hydroxymethyltransferase: Shmt (105183280).
Step 7: L-Serine + Glyoxylate <=> Hydroxypyruvate + Glycine (R00588, EC 2.6.1.45). Catalysed by alanine-glyoxylate transaminase / serine-glyoxylate transaminase / serine-pyruvate transaminase: Agxt.
Step 8: Hydroxypyruvate <=> D-Glycerate. D-Glycerate + NAD+ <=> Hydroxypyruvate + NADH + H+ (R01388, EC 1.1.1.81). Catalysed by glyoxylate/hydroxypyruvate reductase: 105180819, 105185283. Alternatively: D-Glycerate + NADP+ <=> Hydroxypyruvate + NADPH + H+ (R01392, EC 1.1.1.79, 1.1.1.81). Catalysed by glyoxylate/hydroxypyruvate reductase: 105180819, 105185283.
Step 9: D-Glycerate <=> 3-Phospho-D-glycerate. Reaction R01514. No gene is listed for this step.
Step 10: From the product of step 7: Glycine <=> Ammonia. Glycine + Tetrahydrofolate + NAD+ <=> 5,10-Methylenetetrahydrofolate + Ammonia + CO2 + NADH + H+ (R01221, EC 1.4.1.27). Catalysed by glycine cleavage system P protein (glycine dehydrogenase): 105191752; dihydrolipoyl dehydrogenase: 105181675; glycine cleavage system T protein (aminomethyltransferase): 105185356; glycine cleavage system H protein: ppl (105187542).

[Reaction sequence 3 (genes listed for only part of it)]
Step 1: L-Glutamate <=> L-Glutamyl-tRNA(Glu). tRNA(Glu) + L-Glutamate + ATP <=> L-Glutamyl-tRNA(Glu) + Diphosphate + AMP (R05578, EC 6.1.1.17). Catalysed by glutamyl-tRNA synthetase: GluRS-m (105192371); bifunctional glutamyl/prolyl-tRNA synthetase: GluProRS (105186669).
Step 2: L-Glutamyl-tRNA(Glu) <=> (S)-4-Amino-5-oxopentanoate. Reaction R04109. No gene is listed for this step.
Step 3: (S)-4-Amino-5-oxopentanoate <=> 5-Aminolevulinate. Reaction R02272. No gene is listed for this step.
Step 4: 5-Aminolevulinate <=> Porphobilinogen. Reaction R00036. No gene is listed for this step.
Step 5: Porphobilinogen <=> Hydroxymethylbilane. 4 Porphobilinogen + H2O <=> Hydroxymethylbilane + 4 Ammonia (R00084, EC 2.5.1.61). Catalysed by hydroxymethylbilane synthase: l(3)02640 (105189717).
Step 6: Hydroxymethylbilane <=> Uroporphyrinogen III. Hydroxymethylbilane <=> Uroporphyrinogen III + H2O (R03165, EC 4.2.1.75). Catalysed by uroporphyrinogen-III synthase: Uros1 (105189683).
Step 7: Uroporphyrinogen III <=> Coproporphyrinogen III. Uroporphyrinogen III <=> Coproporphyrinogen III + 4 CO2 (R03197, EC 4.1.1.37). Catalysed by uroporphyrinogen decarboxylase: Urod (105180465).
Step 8: Coproporphyrinogen III <=> Protoporphyrinogen IX. Coproporphyrinogen III + Oxygen <=> Protoporphyrinogen IX + 2 CO2 + 2 H2O (R03220, EC 1.3.3.3). Catalysed by coproporphyrinogen III oxidase: Coprox (105186017).
Step 9: Protoporphyrinogen IX <=> Protoporphyrin. Protoporphyrinogen IX + 3 Oxygen <=> Protoporphyrin + 3 Hydrogen peroxide (R03222, EC 1.3.3.4). Catalysed by protoporphyrinogen/coproporphyrinogen III oxidase: Ppox (105189896).
Step 10: Protoporphyrin <=> Heme. Protoporphyrin + Fe2+ <=> Heme + 2 H+ (R00310, EC 4.98.1.1). Catalysed by protoporphyrin/coproporphyrin ferrochelatase: FeCH (105185724).

[Reaction sequence 4 (genes listed for only part of it)]
Step 1: Acetyl-CoA <=> Acetoacetyl-CoA. 2 Acetyl-CoA <=> CoA + Acetoacetyl-CoA (R00238, EC 2.3.1.16, 2.3.1.9). Catalysed by acetyl-CoA C-acetyltransferase: Acat1 (105182144), Acat2 (105188285); acetyl-CoA acyltransferase 2: yip2 (105186356); acetyl-CoA acyltransferase: Mtpbeta (105182552).
Step 2: Acetoacetyl-CoA + Acetyl-CoA <=> (S)-3-Hydroxy-3-methylglutaryl-CoA. (S)-3-Hydroxy-3-methylglutaryl-CoA + CoA <=> Acetyl-CoA + H2O + Acetoacetyl-CoA (R01978, EC 2.3.3.10). Catalysed by hydroxymethylglutaryl-CoA synthase: Hmgs (105191116).
Step 3: (S)-3-Hydroxy-3-methylglutaryl-CoA <=> (R)-Mevalonate. (R)-Mevalonate + CoA + 2 NADP+ <=> (S)-3-Hydroxy-3-methylglutaryl-CoA + 2 NADPH + 2 H+ (R02082, EC 1.1.1.34). Catalysed by hydroxymethylglutaryl-CoA reductase (NADPH): Hmgcr (105189357).
Step 4: (R)-Mevalonate <=> (R)-5-Phosphomevalonate. Reaction R02245. No gene is listed for this step.
Step 5: (R)-5-Phosphomevalonate <=> (R)-5-Diphosphomevalonate. ATP + (R)-5-Phosphomevalonate <=> ADP + (R)-5-Diphosphomevalonate (R03245, EC 2.7.4.2). Catalysed by phosphomevalonate kinase: Pmvk (105180937).
Step 6: (R)-5-Diphosphomevalonate <=> Isopentenyl diphosphate. ATP + (R)-5-Diphosphomevalonate <=> ADP + Orthophosphate + Isopentenyl diphosphate + CO2 (R01121, EC 4.1.1.33). Catalysed by diphosphomevalonate decarboxylase: Mvd (105191370).
Step 7: Isopentenyl diphosphate <=> Dimethylallyl diphosphate (R01123, EC 5.3.3.2). Catalysed by isopentenyl-diphosphate Delta-isomerase: Idi (105180604).

[Reaction sequence 5 (genes listed for only part of it)]
Step 1: Acetyl-CoA + Oxaloacetate <=> Citrate. Citrate + CoA <=> Acetyl-CoA + H2O + Oxaloacetate (R00351, EC 2.3.3.1). Catalysed by citrate synthase: 105183481, kdn (105185898).
Step 2: Citrate <=> cis-Aconitate. Citrate <=> cis-Aconitate + H2O (R01325, EC 4.2.1.3). Catalysed by aconitate hydratase: 105186052, 105188943.
Step 3: cis-Aconitate <=> Isocitrate. Isocitrate <=> cis-Aconitate + H2O (R01900, EC 4.2.1.3). Catalysed by aconitate hydratase: 105186052, 105188943.
Step 4: Isocitrate <=> Glyoxylate. Reaction R00479. No gene is listed for this step.
Step 5: Acetyl-CoA + Glyoxylate => (S)-Malate. Reaction R00472 or R00473 then R10612. No gene is listed for this step.
Step 6: (S)-Malate <=> Oxaloacetate. (S)-Malate + NAD+ <=> Oxaloacetate + NADH + H+ (R00342, EC 1.1.1.37). Catalysed by malate dehydrogenase: Mdh1 (105188233); malate dehydrogenase: Mdh2 (105186315).

[Reaction sequence 6 (genes listed for only part of it)]
Step 1: Ammonia <=> L-Glutamine. ATP + L-Glutamate + Ammonia <=> ADP + Orthophosphate + L-Glutamine (R00253, EC 6.3.1.2). Catalysed by glutamine synthetase: Gs2 (105186780).
Step 2: L-Glutamine <=> Carbamoyl phosphate. 2 ATP + L-Glutamine + HCO3- + H2O <=> 2 ADP + Orthophosphate + L-Glutamate + Carbamoyl phosphate (R00575, EC 6.3.5.5). Catalysed by carbamoyl-phosphate synthase / aspartate carbamoyltransferase / dihydroorotase: rudimentary (105191437).
Step 3: Carbamoyl phosphate <=> L-Citrulline. Reaction R01398. No gene is listed for this step.
Step 4: L-Citrulline <=> N-(L-Arginino)succinate. ATP + L-Citrulline + L-Aspartate <=> AMP + Diphosphate + N-(L-Arginino)succinate (R01954, EC 6.3.4.5). Catalysed by argininosuccinate synthase: Ass (105190121).
Step 5: N-(L-Arginino)succinate <=> L-Arginine. N-(L-Arginino)succinate <=> Fumarate + L-Arginine (R01086, EC 4.3.2.1). Catalysed by argininosuccinate lyase: Argl (105181869).
Step 6: L-Arginine <=> CO2 + Ammonia. Reaction R13308. No gene is listed for this step.

[Further reactions]
  4,4-Dimethyl-5alpha-cholesta-8,14,24-trien-3beta-ol <=> 14-Demethyllanosterol. 14-Demethyllanosterol + NADP+ <=> 4,4-Dimethyl-5alpha-cholesta-8,14,24-trien-3beta-ol + NADPH + H+ (R05639, EC 1.3.1.70). Catalysed by Delta14-sterol reductase (lamin-B receptor): LBR (105186748).
  OPC8-CoA <=> trans-2-Enoyl-OPC8-CoA. OPC8-CoA + FAD <=> trans-2-Enoyl-OPC8-CoA + FADH2 (R07888, EC 1.3.3.6). Catalysed by acyl-CoA oxidase: 105186723, 105190672.
  OPC6-CoA <=> trans-2-Enoyl-OPC6-CoA. OPC6-CoA + FAD <=> trans-2-Enoyl-OPC6-CoA + FADH2 (R07892, EC 1.3.3.6). Catalysed by acyl-CoA oxidase: 105186723, 105190672.
  OPC4-CoA <=> trans-2-Enoyl-OPC4-CoA. OPC4-CoA + FAD <=> trans-2-Enoyl-OPC4-CoA + FADH2 (R07896, EC 1.3.3.6). Catalysed by acyl-CoA oxidase: 105186723, 105190672.
  4-Coumarate <=> p-Coumaroyl-CoA. ATP + 4-Coumarate + CoA <=> AMP + Diphosphate + p-Coumaroyl-CoA (R01616, EC 6.2.1.12). Catalysed by 4-coumarate--CoA ligase: 105180504, 105180714, 105180715, 105181597, 105182016, 105182017, 105184203, 105184810, 105184869, 105185658, 105185702, 105191079, 112589189, 112589355, 112589698, 112590155.
  3-Methyl-2-oxobutanoic acid <=> L-Valine. L-Valine + 2-Oxoglutarate <=> 3-Methyl-2-oxobutanoic acid + L-Glutamate (R01214, EC 2.6.1.42). Catalysed by branched-chain amino acid aminotransferase: Bcat (105183034).
  (S)-3-Methyl-2-oxopentanoic acid <=> L-Isoleucine. L-Isoleucine + 2-Oxoglutarate <=> (S)-3-Methyl-2-oxopentanoic acid + L-Glutamate (R02199, EC 2.6.1.42). Catalysed by branched-chain amino acid aminotransferase: Bcat.
  Riboflavin <=> FMN. ATP + Riboflavin <=> ADP + FMN (R00549, EC 2.7.1.26). Catalysed by riboflavin kinase: Rfk (105183764).
  FMN <=> FAD. ATP + FMN <=> Diphosphate + FAD (R00161, EC 2.7.7.2). Catalysed by FAD synthetase: 105184766, 105192185.
  4-Hydroxybenzoate + all-trans-Polyprenyl diphosphate <=> 4-Hydroxy-3-polyprenylbenzoate. all-trans-Polyprenyl diphosphate + 4-Hydroxybenzoate <=> 4-Hydroxy-3-polyprenylbenzoate + Diphosphate (R05000, EC 2.5.1.39). Catalysed by 4-hydroxybenzoate polyprenyltransferase: Coq2 (105191117).
  2-Methoxy-6-all-trans-polyprenyl-1,4-benzoquinol <=> 5-Methoxy-2-methyl-3-(all-trans-polyprenyl)benzene-1,4-diol. S-Adenosyl-L-methionine + 2-Methoxy-6-all-trans-polyprenyl-1,4-benzoquinol <=> S-Adenosyl-L-homocysteine + 5-Methoxy-2-methyl-3-(all-trans-polyprenyl)benzene-1,4-diol (R09737, EC 2.1.1.201). Catalysed by 2-methoxy-6-polyprenyl-1,4-benzoquinol methylase: Coq5 (105187436).
  5-Methoxy-2-methyl-3-(all-trans-polyprenyl)benzene-1,4-diol <=> 3-Demethylubiquinol. 5-Methoxy-2-methyl-3-(all-trans-polyprenyl)benzene-1,4-diol + Reduced acceptor + Oxygen <=> 3-Demethylubiquinol + Acceptor + H2O (R12067, EC 1.14.99.60). Catalysed by 3-demethoxyubiquinol 3-hydroxylase: Coq7 (105191691).
  D-Fructose 6-phosphate <=> D-Mannose 6-phosphate. D-Mannose 6-phosphate <=> D-Fructose 6-phosphate (R00772, EC 5.3.1.8). Catalysed by mannose-6-phosphate isomerase: Mpi (105185142).
  D-Mannose 6-phosphate <=> D-Mannose 1-phosphate (R01818, EC 5.4.2.8). Catalysed by phosphomannomutase: Pmm2 (105188181).
  D-Mannose 1-phosphate <=> GDP-mannose. GTP + D-Mannose 1-phosphate <=> Diphosphate + GDP-mannose (R00885, EC 2.7.7.13). Catalysed by mannose-1-phosphate guanylyltransferase: Gmppa (105183514), Gmppb (105191086).
  Glycine <=> 5-Aminolevulinate. Succinyl-CoA + Glycine <=> 5-Aminolevulinate + CoA + CO2 (R00830, EC 2.3.1.37). Catalysed by 5-aminolevulinate synthase: Alas (105182816).
  L-Methionine <=> S-Adenosyl-L-methionine. Orthophosphate + Diphosphate + S-Adenosyl-L-methionine <=> ATP + L-Methionine + H2O (R00177, EC 2.5.1.6). Catalysed by S-adenosylmethionine synthetase: Sam-S (105190800).
  L-Tryptophan <=> Tryptamine. L-Tryptophan <=> Tryptamine + CO2 (R00685, EC 4.1.1.105, 4.1.1.28). Catalysed by aromatic-L-amino-acid/L-tryptophan decarboxylase: 105186464, Ddc (105186470).
  Amylose <=> Starch (R02110, EC 2.4.1.18). Catalysed by 1,4-alpha-glucan branching enzyme: AGBE (105188322).
  L-Aspartate <=> beta-Alanine. L-Aspartate <=> beta-Alanine + CO2 (R00489, EC 4.1.1.11, 4.1.1.15). Catalysed by glutamate decarboxylase: Gad1 (105187832); sulfinoalanine decarboxylase / aspartate 1-decarboxylase: black (105184159), 105192633, 112589865.
  Phenylpyruvate <=> L-Phenylalanine. L-Phenylalanine + 2-Oxoglutarate <=> Phenylpyruvate + L-Glutamate (R00694, EC 2.6.1.1, 2.6.1.5). Catalysed by tyrosine aminotransferase: Tat (105186474); aspartate aminotransferase, cytoplasmic: Got1 (105184626); aspartate aminotransferase, mitochondrial: Got2 (105191173).
  trans,trans-Farnesyl diphosphate <=> ditrans,polycis-Polyprenyl diphosphate. trans,trans-Farnesyl diphosphate + n Isopentenyl diphosphate <=> ditrans,polycis-Polyprenyl diphosphate + n Diphosphate (R05556, EC 2.5.1.87). Catalysed by ditrans,polycis-polyprenyl diphosphate synthase: 105180906, Dhdds (105182955); dehydrodolichyl diphosphate syntase complex subunit NUS1: Tango14 (105183400).
  trans,trans-Farnesyl diphosphate <=> all-trans-Decaprenyl diphosphate. trans,trans-Farnesyl diphosphate + 7 Isopentenyl diphosphate <=> all-trans-Decaprenyl diphosphate + 7 Diphosphate (R09249, EC 2.5.1.91). Catalysed by decaprenyl-diphosphate synthase subunit 1: qless (105190441); decaprenyl-diphosphate synthase subunit 2: Pdss2 (105183952).
  trans,trans-Farnesyl diphosphate <=> S-Farnesyl protein. trans,trans-Farnesyl diphosphate + Protein-cysteine <=> S-Farnesyl protein + Diphosphate (R09844, EC 2.5.1.58). Catalysed by protein farnesyltransferase subunit beta: Fntb (105181982), 112589840; protein farnesyltransferase/geranylgeranyltransferase type-1 subunit alpha: Fnta (105188016).
  S-Farnesyl protein <=> Protein C-terminal S-farnesyl-L-cysteine. S-Farnesyl protein + H2O <=> Protein C-terminal S-farnesyl-L-cysteine + Peptide (R09845, EC 3.4.24.84). Catalysed by STE24 endopeptidase: 105181789.
  Protein C-terminal S-farnesyl-L-cysteine <=> Protein C-terminal S-farnesyl-L-cysteine methyl ester. S-Adenosyl-L-methionine + Protein C-terminal S-farnesyl-L-cysteine <=> S-Adenosyl-L-homocysteine + Protein C-terminal S-farnesyl-L-cysteine methyl ester (R04496, EC 2.1.1.100). Catalysed by protein-S-isoprenylcysteine O-methyltransferase: ste14 (105185274).
  Farnesylcysteine <=> 2-trans,6-trans-Farnesal. Farnesylcysteine + Oxygen + H2O <=> 2-trans,6-trans-Farnesal + L-Cysteine + Hydrogen peroxide (R09562, EC 1.8.3.5, 1.8.3.6). Catalysed by prenylcysteine oxidase / farnesylcysteine lyase: 105192368.
  Acyl-carrier protein + Malonyl-CoA <=> Malonyl-[acyl-carrier protein]. Malonyl-CoA + Acyl-carrier protein <=> CoA + Malonyl-[acyl-carrier protein] (R01626, EC 2.3.1.39). Catalysed by [acyl-carrier-protein] S-malonyltransferase: beg (105191938).
  Acetyl-CoA + Oxaloacetate <=> Citrate. ATP + Citrate + CoA <=> ADP + Orthophosphate + Acetyl-CoA + Oxaloacetate (R00352, EC 2.3.3.8). Catalysed by ATP citrate (pro-S)-lyase: ATPCL (105188186).
  Acetyl-CoA <=> Malonyl-CoA. ATP + Acetyl-CoA + HCO3- <=> ADP + Orthophosphate + Malonyl-CoA (R00742, EC 6.4.1.2). Catalysed by acetyl-CoA carboxylase / biotin carboxylase 1: ACC (105192517).
  Acetaldehyde <=> Acetate. Acetaldehyde + NAD+ + H2O <=> Acetate + NADH + H+ (R00710, EC 1.2.1.3). Catalysed by aldehyde dehydrogenase (NAD+): 105188920, 109504312; aldehyde dehydrogenase family 7 member A1: Aldh7A1 (105181543).
  Acetate <=> Acetyl-CoA. ATP + Acetate + CoA <=> AMP + Diphosphate + Acetyl-CoA (R00235, EC 6.2.1.1). Catalysed by acetyl-CoA synthetase: AcCoAS (105184341).
  Propanoyl-CoA + Acetyl-CoA <=> 2-Methylacetoacetyl-CoA. Propanoyl-CoA + Acetyl-CoA <=> CoA + 2-Methylacetoacetyl-CoA (R00927, EC 2.3.1.16). Catalysed by acetyl-CoA acyltransferase 2: yip2; acetyl-CoA acyltransferase: Mtpbeta.
  trans-Cinnamate <=> Cinnamoyl-CoA. ATP + trans-Cinnamate + CoA <=> AMP + Diphosphate + Cinnamoyl-CoA (R02255, EC 6.2.1.12). Catalysed by 4-coumarate--CoA ligase: 105180504, 105180714, 105180715, 105181597, 105182016, 105182017, 105184203, 105184810, 105184869, 105185658, 105185702, 105191079, 112589189, 112589355, 112589698, 112590155.
  Very-long-chain acyl-CoA + Malonyl-CoA <=> Very-long-chain 3-oxoacyl-CoA. Very-long-chain acyl-CoA + Malonyl-CoA <=> Very-long-chain 3-oxoacyl-CoA + CO2 + CoA (R10825, EC 2.3.1.199). Catalysed by elongation of very long chain fatty acids protein 6: 105191332; elongation of very long chain fatty acids protein 1: 105190838; elongation of very long chain fatty acids protein 4: 105187097, bond (105190301), 105190837, 112589569; elongation of very long chain fatty acids protein 7: 105180979, 105182046, 105182047, 105185296, sit (105190303), 105190304, 105191177, 105191178, 105191324, 112589499, 112590546, 112590547, 112590548.
  Malonyl-CoA <=> Dodecanoyl-[acyl-carrier protein]. Malonyl-CoA + Acetyl-CoA <=> Dodecanoyl-[acyl-carrier protein] (R11671). Catalysed by [acyl-carrier-protein] S-malonyltransferase: beg.
  4-Hydroxybenzoate + all-trans-Nonaprenyl diphosphate <=> 3-Nonaprenyl-4-hydroxybenzoate. all-trans-Nonaprenyl diphosphate + 4-Hydroxybenzoate <=> Diphosphate + 3-Nonaprenyl-4-hydroxybenzoate (R07273, EC 2.5.1.39). Catalysed by 4-hydroxybenzoate polyprenyltransferase: Coq2.
  L-Aspartate <=> Oxaloacetate. L-Aspartate + 2-Oxoglutarate <=> Oxaloacetate + L-Glutamate (R00355, EC 2.6.1.1). Catalysed by aspartate aminotransferase, cytoplasmic: Got1; aspartate aminotransferase, mitochondrial: Got2.
  Pyruvate <=> Phosphoenolpyruvate. ATP + Pyruvate <=> ADP + Phosphoenolpyruvate (R00200, EC 2.7.1.40). Catalysed by pyruvate kinase: 105182307.
  Pyruvate <=> Acetyl-CoA. Pyruvate + CoA + NAD+ <=> Acetyl-CoA + CO2 + NADH + H+ (R00209, EC 1.2.1.104). Catalysed by pyruvate dehydrogenase E1 component subunit alpha: 105190929; pyruvate dehydrogenase E1 component subunit beta: Pdhb (105189496), 105189808; dihydrolipoyl dehydrogenase: 105181675; pyruvate dehydrogenase E2 component (dihydrolipoyllysine-residue acetyltransferase): 105183035, muc (105184750).
  Oxaloacetate <=> Phosphoenolpyruvate. GTP + Oxaloacetate <=> GDP + Phosphoenolpyruvate + CO2 (R00431, EC 4.1.1.32). Catalysed by phosphoenolpyruvate carboxykinase (GTP): 105187611.
  Oxaloacetate <=> Phosphoenolpyruvate. ITP + Oxaloacetate <=> IDP + Phosphoenolpyruvate + CO2 (R00726, EC 4.1.1.32). Catalysed by phosphoenolpyruvate carboxykinase (GTP): 105187611.
  Caffeate <=> Caffeoyl-CoA. ATP + Caffeate + CoA <=> AMP + Diphosphate + Caffeoyl-CoA (R01943, EC 6.2.1.12). Catalysed by 4-coumarate--CoA ligase: 105180504, 105180714, 105180715, 105181597, 105182016, 105182017, 105184203, 105184810, 105184869, 105185658, 105185702, 105191079, 112589189, 112589355, 112589698, 112590155.
  Ferulate <=> Feruloyl-CoA. ATP + Ferulate + CoA <=> AMP + Diphosphate + Feruloyl-CoA (R02194, EC 6.2.1.12). Catalysed by 4-coumarate--CoA ligase: 105180504, 105180714, 105180715, 105181597, 105182016, 105182017, 105184203, 105184810, 105184869, 105185658, 105185702, 105191079, 112589189, 112589355, 112589698, 112590155.
  Sinapyl alcohol <=> Syringyl lignin (R03919, EC 1.11.1.7). Catalysed by peroxidase: Tpx-4 (105186614); peroxiredoxin 6: Prx6a (105188579).
  Sinapate <=> Sinapoyl-CoA. ATP + Sinapate + CoA <=> AMP + Diphosphate + Sinapoyl-CoA (R02221, EC 6.2.1.12). Catalysed by 4-coumarate--CoA ligase: 105180504, 105180714, 105180715, 105181597, 105182016, 105182017, 105184203, 105184810, 105184869, 105185658, 105185702, 105191079, 112589189, 112589355, 112589698, 112590155.
  5-Hydroxyferulic acid <=> 5-Hydroxyferuloyl-CoA. 5-Hydroxyferulic acid + CoA + ATP <=> 5-Hydroxyferuloyl-CoA + AMP + Diphosphate (R06583, EC 6.2.1.12). Catalysed by 4-coumarate--CoA ligase: 105180504, 105180714, 105180715, 105181597, 105182016, 105182017, 105184203, 105184810, 105184869, 105185658, 105185702, 105191079, 112589189, 112589355, 112589698, 112590155.
  3,4-Dihydroxy-L-phenylalanine <=> Dopamine. 3,4-Dihydroxy-L-phenylalanine <=> Dopamine + CO2 (R02080, EC 4.1.1.28). Catalysed by aromatic-L-amino-acid/L-tryptophan decarboxylase: 105186464, Ddc.
  L-Tyrosine <=> 3-(4-Hydroxyphenyl)pyruvate. L-Tyrosine + 2-Oxoglutarate <=> 3-(4-Hydroxyphenyl)pyruvate + L-Glutamate (R00734, EC 2.6.1.1, 2.6.1.5). Catalysed by tyrosine aminotransferase: Tat; aspartate aminotransferase, cytoplasmic: Got1; aspartate aminotransferase, mitochondrial: Got2.
  L-Tyrosine <=> Tyramine. L-Tyrosine <=> Tyramine + CO2 (R00736, EC 4.1.1.28). Catalysed by aromatic-L-amino-acid/L-tryptophan decarboxylase: 105186464, Ddc.
  L-Tyrosine <=> 3,4-Dihydroxy-L-phenylalanine. L-Tyrosine + Tetrahydrobiopterin + Oxygen <=> 3,4-Dihydroxy-L-phenylalanine + 4a-Hydroxytetrahydrobiopterin (R07212, EC 1.14.16.2). Catalysed by tyrosine 3-monooxygenase: ple (105182098).
  Coniferyl alcohol <=> Guaiacyl lignin (R02596, EC 1.11.1.7). Catalysed by peroxidase: Tpx-4; peroxiredoxin 6: Prx6a.
  4-Coumaryl alcohol <=> p-Hydroxyphenyl lignin (R04007, EC 1.11.1.7). Catalysed by peroxidase: Tpx-4; peroxiredoxin 6: Prx6a.
  Dimethylallyl diphosphate <=> tRNA containing 6-isopentenyladenosine. Dimethylallyl diphosphate + tRNA adenine <=> Diphosphate + tRNA containing 6-isopentenyladenosine (R01122, EC 2.5.1.75). Catalysed by tRNA dimethylallyltransferase: 105186462.
  Menaquinol <=> 2,3-Epoxymenaquinone. 2,3-Epoxymenaquinone + Gla protein + H2O <=> Menaquinol + Gla protein precursor + CO2 + Oxygen (R09991, EC 4.1.1.90). Catalysed by vitamin K-dependent gamma-carboxylase: GC (105191645).
  Menaquinone <=> 2,3-Epoxymenaquinone. 2,3-Epoxymenaquinone + Dithiothreitol <=> Menaquinone + Oxidized dithiothreitol + H2O (R09992, EC 1.17.4.4). Catalysed by vitamin-K-epoxide reductase (warfarin-sensitive): Vkor (105189853).
  Phylloquinone <=> Vitamin K1 epoxide. Phylloquinone + Oxidized dithiothreitol + H2O <=> Vitamin K1 epoxide + Dithiothreitol (R03511, EC 1.17.4.4). Catalysed by vitamin-K-epoxide reductase (warfarin-sensitive): Vkor.
  Phylloquinol <=> Vitamin K1 epoxide. Gla protein + Vitamin K1 epoxide + H2O <=> Gla protein precursor + Phylloquinol + CO2 + Oxygen (R05144, EC 4.1.1.90). Catalysed by vitamin K-dependent gamma-carboxylase: GC.
  L-Histidine <=> Histamine. L-Histidine <=> Histamine + CO2 (R01167, EC 4.1.1.22). Catalysed by histidine decarboxylase: Hdc (105191881).
  L-Glutamate <=> 2-Oxoglutarate. 2 L-Glutamate + NAD+ <=> L-Glutamine + 2-Oxoglutarate + NADH + H+ (R00093, EC 1.4.1.14). Catalysed by glutamate synthase (NADH): 105181045.
  2-Oxoglutarate <=> Succinyl-CoA. 2-Oxoglutarate + CoA + NAD+ <=> Succinyl-CoA + CO2 + NADH + H+ (R08549, EC 1.2.1.105). Catalysed by 2-oxoglutarate dehydrogenase E1 component: Nc73EF (105184187), 105191778; dihydrolipoyl dehydrogenase: 105181675; 2-oxoglutarate dehydrogenase E2 component (dihydrolipoamide succinyltransferase): 105187316.
  L-Glutamate <=> L-Glutamyl 5-phosphate. ATP + L-Glutamate <=> ADP + L-Glutamyl 5-phosphate (R00239, EC 2.7.2.11). Catalysed by delta-1-pyrroline-5-carboxylate synthetase: P5CS (105190170).
  Uroporphyrinogen I <=> Coproporphyrinogen I. Uroporphyrinogen I <=> Coproporphyrinogen I + 4 CO2 (R04972, EC 4.1.1.37). Catalysed by uroporphyrinogen decarboxylase: Urod.
  Coproporphyrinogen III <=> Coproporphyrin III. Coproporphyrinogen III + 3 Oxygen <=> Coproporphyrin III + 3 Hydrogen peroxide (R04178, EC 1.3.3.15). Catalysed by protoporphyrinogen/coproporphyrinogen III oxidase: Ppox.
  Heme <=> Biliverdin. Heme + 3 [Reduced NADPH---hemoprotein reductase] + 3 Oxygen <=> Biliverdin + CO + Fe2+ + 3 [Oxidized NADPH---hemoprotein reductase] + 3 H2O (R00311, EC 1.14.14.18). Catalysed by heme oxygenase 2: Ho (105185077).
  Heme <=> Heme O. Heme + H2O + trans,trans-Farnesyl diphosphate <=> Heme O + Diphosphate (R07411, EC 2.5.1.141). Catalysed by heme o synthase: Cox10 (105183063).
  Heme O <=> Heme A. Heme O + H2O + 2 Acceptor <=> Heme A + 2 Reduced acceptor (R07412, EC 1.17.99.9). Catalysed by heme a synthase: 105185807.
  3-Phospho-D-glycerate <=> 3-Phospho-D-glyceroyl phosphate. ATP + 3-Phospho-D-glycerate <=> ADP + 3-Phospho-D-glyceroyl phosphate (R01512, EC 2.7.2.3). Catalysed by phosphoglycerate kinase: Pgk (105182652).
  3-Phospho-D-glycerate <=> 3-Phosphonooxypyruvate. 3-Phospho-D-glycerate + NAD+ <=> 3-Phosphonooxypyruvate + NADH + H+ (R01513, EC 1.1.1.95). Catalysed by D-3-phosphoglycerate dehydrogenase / 2-oxoglutarate reductase: 105188969.
  L-Serine <=> Pyruvate. L-Serine <=> Pyruvate + Ammonia (R00220, EC 4.3.1.19). Catalysed by threonine dehydratase: Srr (105189156).
  L-Serine <=> O-Phospho-L-serine. O-Phospho-L-serine + H2O <=> L-Serine + Orthophosphate (R00582, EC 3.1.3.3). Catalysed by phosphoserine phosphatase: aay (105183068).
  O-Phospho-L-serine <=> 3-Phosphonooxypyruvate. O-Phospho-L-serine + 2-Oxoglutarate <=> 3-Phosphonooxypyruvate + L-Glutamate (R04173, EC 2.6.1.52). Catalysed by phosphoserine aminotransferase: 105182306.
  L-Serine <=> L-Cysteine. L-Serine + Hydrogen sulfide <=> L-Cysteine + H2O (R00891, EC 4.2.1.22). Catalysed by cystathionine beta-synthase: Cbs (105181778).
  L-Serine <=> L-Cystathionine. L-Serine + L-Homocysteine <=> L-Cystathionine + H2O (R01290, EC 4.2.1.22). Catalysed by cystathionine beta-synthase: Cbs.
  L-Cystathionine <=> L-Cysteine. L-Cystathionine + H2O <=> L-Cysteine + Ammonia + 2-Oxobutanoate (R01001, EC 4.4.1.1). Catalysed by cystathionine gamma-lyase: 105192364, Cth (105192366).
  L-Cystathionine <=> L-Homocysteine. L-Cystathionine + H2O <=> L-Homocysteine + Ammonia + Pyruvate (R01286, EC 4.4.1.13). Catalysed by kynurenine---oxoglutarate transaminase / cysteine-S-conjugate beta-lyase / glutamine---phenylpyruvate transaminase: Kyat (105180580).
  2-Oxo-5-methylthiopentanoic acid <=> Homomethionine. 2-Oxo-5-methylthiopentanoic acid + L-Amino acid <=> Homomethionine + 2-Oxo acid (R08622, EC 2.6.1.-). Catalysed by branched-chain amino acid aminotransferase: Bcat.
  L-Homocysteine <=> L-Methionine. S-Methyl-L-methionine + L-Homocysteine <=> 2 L-Methionine (R11063, EC 2.1.1.10). Catalysed by homocysteine S-methyltransferase: 105190725, 105190726, 105190727, 105190729, 105190730, 105190733, 105190734.
  D-Glycerate <=> 2-Phospho-D-glycerate. D-Glycerate + ATP <=> 2-Phospho-D-glycerate + ADP (R08572, EC 2.7.1.165). Catalysed by glycerate 2-kinase: 105181713, 105186142.
  2-Phospho-D-glycerate <=> Phosphoenolpyruvate. 2-Phospho-D-glycerate <=> Phosphoenolpyruvate + H2O (R00658, EC 4.2.1.11). Catalysed by enolase 1/2/3: 105184340, Eno (105192658).
  2-Phospho-D-glycerate <=> 3-Phospho-D-glycerate (R01518, EC 5.4.2.11). Catalysed by 2,3-bisphosphoglycerate-dependent phosphoglycerate mutase: Pglym78 (105184831).
  Ammonia <=> L-Glutamine. L-Glutamine + H2O <=> L-Glutamate + Ammonia (R00256, EC 3.5.1.2, 6.3.5.5). Catalysed by glutaminase: GLS (105191245); carbamoyl-phosphate synthase / aspartate carbamoyltransferase / dihydroorotase: rudimentary.
  L-Proline <=> (S)-1-Pyrroline-5-carboxylate. L-Proline + NAD+ <=> (S)-1-Pyrroline-5-carboxylate + NADH + H+ (R01248, EC 1.5.1.2). Catalysed by pyrroline-5-carboxylate reductase: P5cr (105180940), 105192508.
  L-Proline <=> (S)-1-Pyrroline-5-carboxylate. L-Proline + NADP+ <=> (S)-1-Pyrroline-5-carboxylate + NADPH + H+ (R01251, EC 1.5.1.2). Catalysed by pyrroline-5-carboxylate reductase: P5cr, 105192508.
  L-Proline <=> (S)-1-Pyrroline-5-carboxylate. L-Proline + Quinone <=> (S)-1-Pyrroline-5-carboxylate + Hydroquinone (R01253, EC 1.5.5.2). Catalysed by proline dehydrogenase: slgA (105184883), 112589275.
  ATP + Glycerol <=> ADP + sn-Glycerol 3-phosphate (R00847, EC 2.7.1.30). Catalysed by glycerol kinase: Gk1 (105183227), 105184138, 105191072.
  ADP <=> ATP. ATP + H2O <=> ADP + Orthophosphate (R00086, EC 3.6.1.15). Catalysed by nucleoside-triphosphatase: 105180904.
  ATP + 1-Acylglycerol <=> ADP + 1-Acyl-sn-glycerol 3-phosphate (R02757, EC 2.7.1.94). Catalysed by acylglycerol kinase: Mulk (105190072).
  Links 1-Acylglycerol and Glycerol. 1-Acylglycerol + H2O <=> Glycerol + Fatty acid (R01351, EC 3.1.1.23). Catalysed by abhydrolase domain-containing protein 16A: 105186268.
  Links Glycerol and D-Glyceraldehyde. Glycerol + NAD+ <=> D-Glyceraldehyde + NADH + H+ (R01036, EC 1.1.1.21). Catalysed by aldehyde reductase: 105188430.
  Links D-Glyceraldehyde and D-Glycerate. D-Glyceraldehyde + NAD+ + H2O <=> D-Glycerate + NADH + H+ (R01752, EC 1.2.1.3). Catalysed by aldehyde dehydrogenase (NAD+): 105188920, 109504312; aldehyde dehydrogenase family 7 member A1: Aldh7A1.
  Links Triacylglycerol and 1,2-Diacyl-sn-glycerol. Triacylglycerol + H2O <=> 1,2-Diacyl-sn-glycerol + Fatty acid (R02250, EC 3.1.1.3). Catalysed by bile salt-stimulated lipase: 112588520; pancreatic triacylglycerol lipase: 105183019, 105184267, 105188588, 105189232, 105192487; pancreatic lipase-related protein 2: 105184529, 105188719; patatin-like phospholipase domain-containing protein 2: bmm (105181728).
  1,2-Diacyl-sn-glycerol <=> Phosphatidate. Phosphatidate + H2O <=> 1,2-Diacyl-sn-glycerol + Orthophosphate (R02239, EC 3.1.3.4). Catalysed by phospholipid phosphatase: 105181043, wun (105188176); phosphatidate phosphatase LPIN: Lpin (105184546); diacylglycerol diphosphate phosphatase / phosphatidate phosphatase: 105184825.
  Phosphatidylserine <=> Phosphatidylethanolamine. Phosphatidylserine <=> Phosphatidylethanolamine + CO2 (R02055, EC 4.1.1.65). Catalysed by phosphatidylserine decarboxylase: Pisd (105181839).
  Phosphatidylethanolamine <=> Phosphatidate. Phosphatidylethanolamine + H2O <=> Ethanolamine + Phosphatidate (R02051, EC 3.1.4.4). Catalysed by phospholipase D1/2: Pld (105192308); phospholipase D3/4: 105182796.
  Phosphatidate <=> CDP-diacylglycerol. CTP + Phosphatidate <=> Diphosphate + CDP-diacylglycerol (R01799, EC 2.7.7.41). Catalysed by phosphatidate cytidylyltransferase: Cds (105189787).
  Phosphatidylcholine <=> Phosphatidate. Phosphatidylcholine + H2O <=> Phosphatidate + Choline (R01310, EC 3.1.4.4). Catalysed by phospholipase D1/2: Pld; phospholipase D3/4: 105182796.

Name of this pathway: Biosynthesis of secondary metabolites - Harpegnathos saltator (Jerdon's jumping ant)
KEGG pathway hst01110
Class: Pathway map
